One carbon pool by folate in Gardnerella vaginalis ATCC 14019
Subsystem of 525284.18 (emmamglass/PATHGENN), a genome-scale metabolic model of Gardnerella vaginalis ATCC 14019. It holds 14 reactions and 10 genes.
The model file names no subsystems; reactions are grouped by the subsystem or pathway that their identifiers have in BiGG, VMH, KEGG or MetaCyc, so a group may be only a fragment of its pathway.
Identifiers like lpil:LIP_0154 are KEGG genes, often of other species, which seem to stand in for this genome's matching genes.

1. 5-Formyltetrahydrofolate Cyclo-Ligase (rxn32228_c), EC 6.3.3.2
   5-Formyltetrahydrofolate + ATP → ADP + Phosphate + 5-10-Methenyltetrahydrofolate  (cytosol)
   Genes: lpil:LIP_0154

2. N2-Formyl-N1-(5-phospho-D-ribosyl)glycinamide formyltransferase (rxn35343_c), EC 2.1.2.2
   N-Formyl-GAR + 2 H+ + Tetrahydrofolate ⇌ 5-10-Methenyltetrahydrofolate + GAR + H2O  (cytosol)
   Genes: gvg:HMPREF0421_20872

3. Methenyltetrahydrofolate Cyclohydrolase (rxn35246_c), EC 3.5.4.9
   H+ + 10-Formyltetrahydrofolate ⇌ H2O + 5-10-Methenyltetrahydrofolate  (cytosol)
   Genes: gvg:HMPREF0421_20985

4. Methylenetetrahydrofolate Dehydrogenase (Nadp+) (rxn32777_c), EC 1.5.1.5
   NADPH + 5-10-Methenyltetrahydrofolate ⇌ NADP + 5-10-Methylenetetrahydrofolate  (cytosol)
   Genes: gvg:HMPREF0421_20985

5. 5-Methyltetrahydrofolate:Nad+ Oxidoreductase (rxn35346_c), EC 1.5.1.20
   NADH + H+ + 5-10-Methylenetetrahydrofolate ⇌ 5-Methyltetrahydrofolate + NAD  (cytosol)
   Genes: gvg:HMPREF0421_20745 or gvh:HMPREF9231_0818

6. 5,10-methylenetetrahydrofolate reductase (FADH)-(NADP) (rxn31870_c), EC 1.5.1.20
   NADPH + H+ + 5-10-Methylenetetrahydrofolate ⇌ NADP + 5-Methyltetrahydrofolate  (cytosol)
   Genes: gvg:HMPREF0421_20745 or gvh:HMPREF9231_0818

7. 5,6,7,8-Tetrahydrofolate:Nadp+ Oxidoreductase (rxn12649_c), EC 1.5.1.3
   Folate + 2 NADPH + 2 H+ ⇌ Tetrahydrofolate + 2 NADP  (cytosol)
   Genes: gvg:HMPREF0421_20548

8. 5,6,7,8-tetrahydrofolate:NADP+ oxidoreductase (rxn30104_c), EC 1.5.1.3
   NADP + Tetrahydrofolate ⇌ NADPH + H+ + Dihydrofolate  (cytosol)
   Genes: gvg:HMPREF0421_20548

9. Dihydrofolate:NAD+ oxidoreductase (rxn01601_c), EC 1.5.1.3
   Dihydrofolate + NAD ⇌ NADH + H+ + Folate  (cytosol)
   Genes: gvg:HMPREF0421_20548

10. 5,6,7,8-Tetrahydrofolate:NAD+ oxidoreductase (rxn14120_c), EC 1.5.1.3
   2 NAD + Tetrahydrofolate ⇌ 2 NADH + 2 H+ + Folate  (cytosol)
   Genes: gvg:HMPREF0421_20548

11. Dihydrofolate:NADP+ oxidoreductase (rxn01602_c), EC 1.5.1.3
   NADP + Dihydrofolate ⇌ NADPH + H+ + Folate  (cytosol)
   Genes: gvg:HMPREF0421_20548

12. 5,6,7,8-Tetrahydrofolate:NAD+ oxidoreductase (rxn32434_c), EC 1.5.1.3
   NADH + H+ + Dihydrofolate ⇌ NAD + Tetrahydrofolate  (cytosol)
   Genes: gvg:HMPREF0421_20548

13. 10-Formyltetrahydrofolate:L-methionyl-tRNA N-formyltransferase (rxn30128_c), EC 2.1.2.9
   L-Methionyl-tRNA + 10-Formyltetrahydrofolate ⇌ N-Formylmethionyl-tRNA + H+ + Tetrahydrofolate  (cytosol)
   Genes: gvg:HMPREF0421_20794 or thep:DYI95_004580 or tmr:Tmar_0918

14. Formate--Tetrahydrofolate Ligase (rxn31923_c), EC 6.3.4.3
   ATP + Formate + Tetrahydrofolate ⇌ ADP + Phosphate + 10-Formyltetrahydrofolate  (cytosol)
   Genes: gvg:HMPREF0421_20275